UTI89 (PaulineGHG/aucomana): coenzyme A biosynthesis II (eukaryotic)
Organism: an organism or community that the file does not name
3 reactions and 3 genes.

reaction | equation | compartment | EC | gene rule | PMID
P-PANTOCYSDECARB-RXN: flavoprotein affecting synthesis of DNA and pantothenate metabolism | H+ + (R)-4'-phosphopantothenoyl-L-cysteine → 4'-phosphopantetheine + CO2 | cytosol | - | UTI89_C4183 | -
PANTEPADENYLYLTRAN-RXN: phosphopantetheine adenylyltransferase | H+ + 4'-phosphopantetheine + ATP → 3'-dephospho-CoA + diphosphate | cytosol | - | UTI89_C4177 | -
DEPHOSPHOCOAKIN-RXN: dephospho-CoA kinase | 3'-dephospho-CoA + ATP → H+ + CoA + ADP | cytosol | - | UTI89_C0111 | -